A KEGG organism pathway
Organism: Pusillimonas sp. T7-7 (Prokaryotes > Bacteria > Betaproteobacteria > Pusillimonas)
Genes are placed on KEGG's reference pathway by orthology. The organism may not use every step.
Only part of this genome's gene assignments is listed here. (part 2 of 2)

Further reactions:
  D-Mannose 6-phosphate <=> D-Mannose 1-phosphate (R01818, EC 5.4.2.8). Catalysed by phosphomannomutase / phosphoglucomutase: PT7_2132.
  D-Mannose 1-phosphate <=> GDP-mannose. GTP + D-Mannose 1-phosphate <=> Diphosphate + GDP-mannose (R00885, EC 2.7.7.13). Catalysed by mannose-1-phosphate guanylyltransferase / mannose-6-phosphate isomerase: PT7_3162.
  Anthranilate <=> Anthraniloyl-CoA. ATP + Anthranilate + CoA <=> AMP + Diphosphate + Anthraniloyl-CoA (R00982, EC 6.2.1.32). Catalysed by 2-aminobenzoate-CoA ligase: PT7_3494.
  Anthraniloyl-CoA <=> 2-Methylquinolin-4-ol. Anthraniloyl-CoA + 2 Malonyl-CoA <=> 2-Methylquinolin-4-ol + 3 CO2 + 3 CoA (R12049, EC 2.3.1.-). Catalysed by acyl carrier protein: PT7_1692.
  Indoleglycerol phosphate <=> Indole. Indoleglycerol phosphate <=> Indole + D-Glyceraldehyde 3-phosphate (R02340, EC 4.2.1.20). Catalysed by tryptophan synthase alpha chain: PT7_1711; tryptophan synthase beta chain: PT7_1712.
  L-Methionine <=> S-Adenosyl-L-methionine. Orthophosphate + Diphosphate + S-Adenosyl-L-methionine <=> ATP + L-Methionine + H2O (R00177, EC 2.5.1.6). Catalysed by S-adenosylmethionine synthetase: PT7_2553.
  L-Serine <=> O-Acetyl-L-serine. L-Serine + Acetyl-CoA <=> O-Acetyl-L-serine + CoA (R00586, EC 2.3.1.30). Catalysed by serine O-acetyltransferase: PT7_0820.
  Prephenate <=> L-Arogenate. Oxaloacetate + L-Arogenate <=> L-Aspartate + Prephenate (R01731, EC 2.6.1.57). Catalysed by aromatic-amino-acid transaminase: PT7_0737.
  L-Arogenate <=> L-Phenylalanine. L-Arogenate <=> L-Phenylalanine + H2O + CO2 (R00691, EC 4.2.1.51, 4.2.1.91). Catalysed by cyclohexadienyl dehydratase: PT7_0948; chorismate mutase / prephenate dehydratase: PT7_1490.
  L-Glutamate + L-Cysteine => gamma-L-Glutamyl-L-cysteine. ATP + L-Glutamate + L-Cysteine <=> ADP + Orthophosphate + gamma-L-Glutamyl-L-cysteine (R00894, EC 6.3.2.2). Catalysed by glutamate---cysteine ligase: PT7_2407.
  trans,trans-Farnesyl diphosphate <=> di-trans,poly-cis-Undecaprenyl diphosphate. trans,trans-Farnesyl diphosphate + 8 Isopentenyl diphosphate <=> di-trans,poly-cis-Undecaprenyl diphosphate + 8 Diphosphate (R06447, EC 2.5.1.31). Catalysed by undecaprenyl diphosphate synthase: PT7_1030.
  trans,trans-Farnesyl diphosphate <=> all-trans-Octaprenyl diphosphate. trans,trans-Farnesyl diphosphate + 5 Isopentenyl diphosphate <=> all-trans-Octaprenyl diphosphate + 5 Diphosphate (R09248, EC 2.5.1.90). Catalysed by octaprenyl-diphosphate synthase: PT7_3415.
  S-Farnesyl protein <=> Protein C-terminal S-farnesyl-L-cysteine. S-Farnesyl protein + H2O <=> Protein C-terminal S-farnesyl-L-cysteine + Peptide (R09845, EC 3.4.24.84). Catalysed by STE24 endopeptidase: PT7_1467.
  Acyl-carrier protein + Malonyl-CoA <=> Malonyl-[acyl-carrier protein]. Malonyl-CoA + Acyl-carrier protein <=> CoA + Malonyl-[acyl-carrier protein] (R01626, EC 2.3.1.39). Catalysed by [acyl-carrier-protein] S-malonyltransferase: PT7_1694.
  Acetyl-CoA <=> Malonyl-CoA. ATP + Acetyl-CoA + HCO3- <=> ADP + Orthophosphate + Malonyl-CoA (R00742, EC 6.4.1.2). Catalysed by acetyl-CoA carboxylase, biotin carboxylase subunit: PT7_3513; acetyl-CoA carboxylase carboxyl transferase subunit alpha: PT7_0213; acetyl-CoA carboxylase carboxyl transferase subunit beta: PT7_1710; acetyl-CoA carboxylase biotin carboxyl carrier protein: PT7_3232, PT7_3512.
  Acetaldehyde <=> Acetate. Acetaldehyde + NAD+ + H2O <=> Acetate + NADH + H+ (R00710, EC 1.2.1.3). Catalysed by aldehyde dehydrogenase (NAD+): PT7_1592, PT7_3042.
  Acetate <=> Acetyl-CoA. ATP + Acetate + CoA <=> AMP + Diphosphate + Acetyl-CoA (R00235, EC 6.2.1.1). Catalysed by acetyl-CoA synthetase: PT7_0129, PT7_1650, PT7_1665.
  Propanoyl-CoA + Acetyl-CoA <=> 2-Methylacetoacetyl-CoA. Propanoyl-CoA + Acetyl-CoA <=> CoA + 2-Methylacetoacetyl-CoA (R00927, EC 2.3.1.16). Catalysed by acetyl-CoA acyltransferase: PT7_3151.
  Acetaldehyde <=> Acetate. Acetaldehyde + NADP+ + H2O <=> Acetate + NADPH + H+ (R00711, EC 1.2.1.-). Catalysed by aldehyde dehydrogenase: PT7_2456.
  Malonyl-CoA <=> Dodecanoyl-[acyl-carrier protein]. Malonyl-CoA + Acetyl-CoA <=> Dodecanoyl-[acyl-carrier protein] (R11671). Catalysed by 3-oxoacyl-[acyl-carrier protein] reductase: PT7_0641, PT7_0649, PT7_1693, PT7_2291; enoyl-[acyl-carrier protein] reductase I: PT7_3572; [acyl-carrier-protein] S-malonyltransferase: PT7_1694.
  Pyruvate <=> Phosphoenolpyruvate. ATP + Pyruvate + H2O <=> AMP + Phosphoenolpyruvate + Orthophosphate (R00199, EC 2.7.9.2). Catalysed by pyruvate, water dikinase: PT7_1043.
  Pyruvate <=> Phosphoenolpyruvate. ATP + Pyruvate <=> ADP + Phosphoenolpyruvate (R00200, EC 2.7.1.40). Catalysed by pyruvate kinase: PT7_1561.
  Pyruvate <=> Acetyl-CoA. Pyruvate + CoA + NAD+ <=> Acetyl-CoA + CO2 + NADH + H+ (R00209, EC 1.2.1.104). Catalysed by dihydrolipoyl dehydrogenase: PT7_0431, PT7_0839, PT7_1009, PT7_1018, PT7_2789; pyruvate dehydrogenase E2 component (dihydrolipoyllysine-residue acetyltransferase): PT7_3438.
  4-Coumarate <=> 4-Hydroxystyrene. 4-Coumarate <=> 4-Hydroxystyrene + CO2 (R02952, EC 4.1.1.102). Catalysed by flavin prenyltransferase: PT7_2448.
  (S)-4-Hydroxymandelate <=> 4-Hydroxyphenylglyoxylate. (S)-4-Hydroxymandelate + Oxygen <=> 4-Hydroxyphenylglyoxylate + Hydrogen peroxide (R06633, EC 1.1.3.46). Catalysed by 4-hydroxymandelate oxidase: PT7_3646.
  L-Tyrosine <=> 3-(4-Hydroxyphenyl)pyruvate. L-Tyrosine + 2-Oxoglutarate <=> 3-(4-Hydroxyphenyl)pyruvate + L-Glutamate (R00734, EC 2.6.1.57). Catalysed by aromatic-amino-acid transaminase: PT7_0737.
  Dimethylallyl diphosphate <=> tRNA containing 6-isopentenyladenosine. Dimethylallyl diphosphate + tRNA adenine <=> Diphosphate + tRNA containing 6-isopentenyladenosine (R01122, EC 2.5.1.75). Catalysed by tRNA dimethylallyltransferase: PT7_0064.
  Dimethylallyl diphosphate <=> 1-Hydroxy-2-methyl-2-butenyl 4-diphosphate. Dimethylallyl diphosphate + 2 Oxidized ferredoxin + H2O <=> 1-Hydroxy-2-methyl-2-butenyl 4-diphosphate + 2 Reduced ferredoxin + 2 H+ (R08210, EC 1.17.7.4). Catalysed by 4-hydroxy-3-methylbut-2-en-1-yl diphosphate reductase: PT7_1626.
  Menaquinone <=> Menaquinol. Menaquinone + H+ + NADH <=> Menaquinol + NAD+ (R02964, EC 1.6.5.2). Catalysed by NAD(P)H dehydrogenase (quinone): PT7_0867.
  Phenazine-1-carboxylate <=> 1-Hydroxyphenazine. Phenazine-1-carboxylate + NADH + Oxygen + H+ <=> 1-Hydroxyphenazine + NAD+ + CO2 + H2O (R11578, EC 1.14.13.218). Catalysed by 5-methylphenazine-1-carboxylate 1-monooxygenase: PT7_0833.
  Isochorismate <=> (2S,3S)-2,3-Dihydro-2,3-dihydroxybenzoate. Isochorismate + H2O <=> (2S,3S)-2,3-Dihydro-2,3-dihydroxybenzoate + Pyruvate (R03037, EC 3.3.2.1). Catalysed by bifunctional isochorismate lyase / aryl carrier protein: PT7_0939.
  (2S,3S)-2,3-Dihydro-2,3-dihydroxybenzoate <=> 2,3-Dihydroxybenzoate. (2S,3S)-2,3-Dihydro-2,3-dihydroxybenzoate + NAD+ <=> 2,3-Dihydroxybenzoate + NADH + H+ (R01505, EC 1.3.1.28). Catalysed by 2,3-dihydro-2,3-dihydroxybenzoate dehydrogenase: PT7_0938.
  2,3-Dihydroxybenzoate <=> Enterochelin. 6 ATP + 3 2,3-Dihydroxybenzoate + 3 L-Serine <=> Enterochelin + 6 AMP + 6 Diphosphate (R07644, EC 6.3.2.14). Catalysed by bifunctional isochorismate lyase / aryl carrier protein: PT7_0939; 2,3-dihydroxybenzoate---[aryl-carrier protein] ligase: PT7_0943; L-serine---[L-seryl-carrier protein] ligase: PT7_0941.
  Phylloquinol <=> Phylloquinone. Phylloquinone + NADH + H+ <=> Phylloquinol + NAD+ (R03816, EC 1.6.5.2). Catalysed by NAD(P)H dehydrogenase (quinone): PT7_0867.
  2-Oxoglutarate <=> Succinyl-CoA. 2-Oxoglutarate + CoA + NAD+ <=> Succinyl-CoA + CO2 + NADH + H+ (R08549, EC 1.2.1.105). Catalysed by 2-oxoglutarate dehydrogenase E1 component: PT7_0429; dihydrolipoyl dehydrogenase: PT7_0431, PT7_0839, PT7_1009, PT7_1018, PT7_2789; 2-oxoglutarate dehydrogenase E2 component (dihydrolipoamide succinyltransferase): PT7_0430.
  L-Glutamate <=> 2-Oxoglutarate. 2 L-Glutamate + NADP+ <=> L-Glutamine + 2-Oxoglutarate + NADPH + H+ (R00114, EC 1.4.1.13). Catalysed by glutamate synthase (NADPH) large chain: PT7_3136; glutamate synthase (NADPH) small chain: PT7_3135.
  L-Glutamate <=> L-Glutamyl 5-phosphate. ATP + L-Glutamate <=> ADP + L-Glutamyl 5-phosphate (R00239, EC 2.7.2.11). Catalysed by glutamate 5-kinase: PT7_3482.
  L-Glutamate <=> N-Acetyl-L-glutamate. Acetyl-CoA + L-Glutamate <=> CoA + N-Acetyl-L-glutamate (R00259, EC 2.3.1.1). Catalysed by glutamate N-acetyltransferase / amino-acid N-acetyltransferase: PT7_3488; amino-acid N-acetyltransferase: PT7_0501; N-acetylglutamate synthase: PT7_3588.
  N-Acetyl-L-glutamate <=> N-Acetyl-L-glutamate 5-phosphate. ATP + N-Acetyl-L-glutamate <=> ADP + N-Acetyl-L-glutamate 5-phosphate (R02649, EC 2.7.2.8). Catalysed by acetylglutamate kinase: PT7_3331.
  L-Glutamate + L-Aspartate 4-semialdehyde <=> 2-Oxoglutarate + L-2,4-Diaminobutanoate (R06977, EC 2.6.1.76). Catalysed by diaminobutyrate-2-oxoglutarate transaminase: PT7_1542.
  Uroporphyrinogen I <=> Coproporphyrinogen I. Uroporphyrinogen I <=> Coproporphyrinogen I + 4 CO2 (R04972, EC 4.1.1.37). Catalysed by uroporphyrinogen decarboxylase: PT7_2430.
  Heme <=> Heme O. Heme + H2O + trans,trans-Farnesyl diphosphate <=> Heme O + Diphosphate (R07411, EC 2.5.1.141). Catalysed by heme o synthase: PT7_2758.
  Heme O <=> Heme A. Heme O + H2O + 2 Acceptor <=> Heme A + 2 Reduced acceptor (R07412, EC 1.17.99.9). Catalysed by heme a synthase: PT7_2757.
  3-Phospho-D-glycerate <=> 3-Phospho-D-glyceroyl phosphate. ATP + 3-Phospho-D-glycerate <=> ADP + 3-Phospho-D-glyceroyl phosphate (R01512, EC 2.7.2.3). Catalysed by phosphoglycerate kinase: PT7_2048.
  L-Serine <=> Pyruvate. L-Serine <=> Pyruvate + Ammonia (R00220, EC 4.3.1.17, 4.3.1.19). Catalysed by L-serine dehydratase: PT7_1257; threonine dehydratase: PT7_3356.
  L-Serine <=> O-Phospho-L-serine. O-Phospho-L-serine + H2O <=> L-Serine + Orthophosphate (R00582, EC 3.1.3.3). Catalysed by phosphoserine phosphatase: PT7_1749.
  O-Phospho-L-serine <=> 3-Phosphonooxypyruvate. O-Phospho-L-serine + 2-Oxoglutarate <=> 3-Phosphonooxypyruvate + L-Glutamate (R04173, EC 2.6.1.52). Catalysed by phosphoserine aminotransferase: PT7_1491.
  L-Homocysteine <=> L-Methionine. 5-Methyltetrahydrofolate + L-Homocysteine <=> Tetrahydrofolate + L-Methionine (R00946, EC 2.1.1.13). Catalysed by 5-methyltetrahydrofolate--homocysteine methyltransferase: PT7_3398.
  2-Oxo-5-methylthiopentanoic acid <=> Homomethionine. 2-Oxo-5-methylthiopentanoic acid + L-Amino acid <=> Homomethionine + 2-Oxo acid (R08622, EC 2.6.1.-). Catalysed by branched-chain amino acid aminotransferase: PT7_1992.
  L-Homocysteine <=> L-Methionine. 5-Methyltetrahydropteroyltri-L-glutamate + L-Homocysteine <=> Tetrahydropteroyltri-L-glutamate + L-Methionine (R04405, EC 2.1.1.14). Catalysed by 5-methyltetrahydropteroyltriglutamate--homocysteine methyltransferase: PT7_1349.
  D-Glycerate <=> 2-Phospho-D-glycerate. D-Glycerate + ATP <=> 2-Phospho-D-glycerate + ADP (R08572, EC 2.7.1.165). Catalysed by glycerate 2-kinase: PT7_1168.
  2-Phospho-D-glycerate <=> Phosphoenolpyruvate. 2-Phospho-D-glycerate <=> Phosphoenolpyruvate + H2O (R00658, EC 4.2.1.11). Catalysed by enolase 1/2/3: PT7_1654.
  2-Phospho-D-glycerate <=> 3-Phospho-D-glycerate (R01518, EC 5.4.2.11). Catalysed by 2,3-bisphosphoglycerate-dependent phosphoglycerate mutase: PT7_3327; 2,3-bisphosphoglycerate-dependent phosphoglycerate mutase: PT7_0102.
  Ammonia <=> L-Glutamine. L-Glutamine + H2O <=> L-Glutamate + Ammonia (R00256, EC 6.3.5.5). Catalysed by carbamoyl-phosphate synthase large subunit: PT7_0100; carbamoyl-phosphate synthase small subunit: PT7_0099.
  L-Proline <=> (S)-1-Pyrroline-5-carboxylate. L-Proline + NAD+ <=> (S)-1-Pyrroline-5-carboxylate + NADH + H+ (R01248, EC 1.5.1.2). Catalysed by pyrroline-5-carboxylate reductase: PT7_1177.
  L-Proline <=> (S)-1-Pyrroline-5-carboxylate. L-Proline + NADP+ <=> (S)-1-Pyrroline-5-carboxylate + NADPH + H+ (R01251, EC 1.5.1.2). Catalysed by pyrroline-5-carboxylate reductase: PT7_1177.
  L-Proline <=> (S)-1-Pyrroline-5-carboxylate. L-Proline + Quinone <=> (S)-1-Pyrroline-5-carboxylate + Hydroquinone (R01253, EC 1.5.5.2). Catalysed by RHH-type transcriptional regulator, proline utilization regulon repressor / proline dehydrogenase / delta 1-pyrroline-5-carboxylate dehydrogenase: PT7_0706.
  ATP + Glycerol <=> ADP + sn-Glycerol 3-phosphate (R00847, EC 2.7.1.30). Catalysed by glycerol kinase: PT7_0546.
  Links D-Glyceraldehyde and D-Glycerate. D-Glyceraldehyde + NAD+ + H2O <=> D-Glycerate + NADH + H+ (R01752, EC 1.2.1.3). Catalysed by aldehyde dehydrogenase (NAD+): PT7_1592, PT7_3042.
  CDP-diacylglycerol <=> Phosphatidylserine. CDP-diacylglycerol + L-Serine <=> CMP + Phosphatidylserine (R01800, EC 2.7.8.8). Catalysed by CDP-diacylglycerol---serine O-phosphatidyltransferase: PT7_1890.
  Phosphatidylserine <=> Phosphatidylethanolamine. Phosphatidylserine <=> Phosphatidylethanolamine + CO2 (R02055, EC 4.1.1.65). Catalysed by phosphatidylserine decarboxylase: PT7_1891.
  Phosphatidate <=> CDP-diacylglycerol. CTP + Phosphatidate <=> Diphosphate + CDP-diacylglycerol (R01799, EC 2.7.7.41). Catalysed by phosphatidate cytidylyltransferase: PT7_1031.
  1,2-Diacyl-sn-glycerol <=> Phosphatidate. ATP + 1,2-Diacyl-sn-glycerol <=> ADP + Phosphatidate (R02240, EC 2.7.1.107). Catalysed by diacylglycerol kinase (ATP): PT7_3638.
  Phosphatidylethanolamine <=> Phosphatidyl-N-methylethanolamine. S-Adenosyl-L-methionine + Phosphatidylethanolamine <=> S-Adenosyl-L-homocysteine + Phosphatidyl-N-methylethanolamine (R02056, EC 2.1.1.17). Catalysed by phosphatidylethanolamine/phosphatidyl-N-methylethanolamine N-methyltransferase: PT7_0995.
  Phosphatidyl-N-methylethanolamine <=> Phosphatidyl-N-dimethylethanolamine. S-Adenosyl-L-methionine + Phosphatidyl-N-methylethanolamine <=> S-Adenosyl-L-homocysteine + Phosphatidyl-N-dimethylethanolamine (R03424, EC 2.1.1.71). Catalysed by phosphatidylethanolamine/phosphatidyl-N-methylethanolamine N-methyltransferase: PT7_0995.
  Phosphatidyl-N-dimethylethanolamine <=> Phosphatidylcholine. S-Adenosyl-L-methionine + Phosphatidyl-N-dimethylethanolamine <=> S-Adenosyl-L-homocysteine + Phosphatidylcholine (R01320, EC 2.1.1.71). Catalysed by phosphatidylethanolamine/phosphatidyl-N-methylethanolamine N-methyltransferase: PT7_0995.
  ADP <=> ATP. ATP + NDP <=> ADP + Nucleoside triphosphate (R00331, EC 2.7.4.6). Catalysed by nucleoside-diphosphate kinase: PT7_1404.
  L-Glutamate 5-semialdehyde <=> L-Glutamyl 5-phosphate. L-Glutamate 5-semialdehyde + Orthophosphate + NADP+ <=> L-Glutamyl 5-phosphate + NADPH + H+ (R03313, EC 1.2.1.41). Catalysed by glutamate-5-semialdehyde dehydrogenase: PT7_1645.
  N-Acetyl-L-glutamate 5-semialdehyde <=> N-Acetyl-L-glutamate 5-phosphate. N-Acetyl-L-glutamate 5-semialdehyde + Orthophosphate + NADP+ <=> N-Acetyl-L-glutamate 5-phosphate + NADPH + H+ (R03443, EC 1.2.1.38). Catalysed by N-acetyl-gamma-glutamyl-phosphate reductase: PT7_3534.
  S-Adenosylmethioninamine + Putrescine <=> Spermidine. S-Adenosylmethioninamine + Putrescine <=> 5'-Methylthioadenosine + Spermidine (R01920, EC 2.5.1.16). Catalysed by spermidine synthase: PT7_1151.
  sn-Glycerol 3-phosphate <=> Glycerone phosphate. sn-Glycerol 3-phosphate + NAD+ <=> Glycerone phosphate + NADH + H+ (R00842, EC 1.1.1.94). Catalysed by glycerol-3-phosphate dehydrogenase (NAD(P)+): PT7_3322.
  sn-Glycerol 3-phosphate <=> Glycerone phosphate. sn-Glycerol 3-phosphate + NADP+ <=> Glycerone phosphate + NADPH + H+ (R00844, EC 1.1.1.94). Catalysed by glycerol-3-phosphate dehydrogenase (NAD(P)+): PT7_3322.
  sn-Glycerol 3-phosphate <=> Glycerone phosphate. sn-Glycerol 3-phosphate + FAD <=> Glycerone phosphate + FADH2 (R00848, EC 1.1.5.3). Catalysed by glycerol-3-phosphate dehydrogenase: PT7_0554.
  sn-Glycerol 3-phosphate <=> 1-Acyl-sn-glycerol 3-phosphate. Acyl phosphate + sn-Glycerol 3-phosphate <=> 1-Acyl-sn-glycerol 3-phosphate + Orthophosphate (R12241, EC 2.3.1.275). Catalysed by acyl phosphate:glycerol-3-phosphate acyltransferase: PT7_0968.
  D-Ribulose 5-phosphate <=> D-Xylulose 5-phosphate (R01529, EC 5.1.3.1). Catalysed by ribulose-phosphate 3-epimerase: PT7_2531.
  2-Polyprenyl-6-methoxyphenol <=> 2-Polyprenyl-6-methoxy-1,4-benzoquinone. 2-Polyprenyl-6-methoxyphenol + Oxygen <=> 2-Polyprenyl-6-methoxy-1,4-benzoquinone + H2O (R08773, EC 1.14.13.-). Catalysed by 2-octaprenyl-6-methoxyphenol hydroxylase: PT7_2000.
  2-Polyprenyl-6-methoxy-1,4-benzoquinone <=> 2-Polyprenyl-3-methyl-6-methoxy-1,4-benzoquinone. 2-Polyprenyl-6-methoxy-1,4-benzoquinone + S-Adenosyl-L-methionine <=> 2-Polyprenyl-3-methyl-6-methoxy-1,4-benzoquinone + S-Adenosyl-L-homocysteine (R08774). Catalysed by demethylmenaquinone methyltransferase / 2-methoxy-6-polyprenyl-1,4-benzoquinol methylase: PT7_3381.
  2-Polyprenyl-3-methyl-6-methoxy-1,4-benzoquinone <=> 2-Polyprenyl-3-methyl-5-hydroxy-6-methoxy-1,4-benzoquinone. 2-Polyprenyl-3-methyl-6-methoxy-1,4-benzoquinone + Reduced acceptor + Oxygen <=> 2-Polyprenyl-3-methyl-5-hydroxy-6-methoxy-1,4-benzoquinone + Acceptor + H2O (R08775, EC 1.14.13.-). Catalysed by 3-demethoxyubiquinol 3-hydroxylase: PT7_2141.
  D-Fructose 1,6-bisphosphate <=> Glycerone phosphate + D-Glyceraldehyde 3-phosphate (R01068, EC 4.1.2.13). Catalysed by fructose-bisphosphate aldolase, class II: PT7_2046.
  D-Glyceraldehyde 3-phosphate <=> Glycerone phosphate (R01015, EC 5.3.1.1). Catalysed by triosephosphate isomerase (TIM): PT7_1849.
  D-Glyceraldehyde 3-phosphate <=> 3-Phospho-D-glyceroyl phosphate. D-Glyceraldehyde 3-phosphate + Orthophosphate + NAD+ <=> 3-Phospho-D-glyceroyl phosphate + NADH + H+ (R01061, EC 1.2.1.12). Catalysed by glyceraldehyde 3-phosphate dehydrogenase (phosphorylating): PT7_2049.
  D-Glyceraldehyde 3-phosphate + D-Fructose 6-phosphate <=> D-Erythrose 4-phosphate + D-Xylulose 5-phosphate. D-Fructose 6-phosphate + D-Glyceraldehyde 3-phosphate <=> D-Erythrose 4-phosphate + D-Xylulose 5-phosphate (R01067, EC 2.2.1.1). Catalysed by transketolase: PT7_3272, PT7_3273.
  D-Glyceraldehyde 3-phosphate + Sedoheptulose 7-phosphate <=> D-Xylulose 5-phosphate + D-Ribose 5-phosphate. Sedoheptulose 7-phosphate + D-Glyceraldehyde 3-phosphate <=> D-Ribose 5-phosphate + D-Xylulose 5-phosphate (R01641, EC 2.2.1.1). Catalysed by transketolase: PT7_3272, PT7_3273.
  D-Ribose 5-phosphate <=> 5-Phospho-alpha-D-ribose 1-diphosphate. ATP + D-Ribose 5-phosphate <=> AMP + 5-Phospho-alpha-D-ribose 1-diphosphate (R01049, EC 2.7.6.1). Catalysed by ribose-phosphate pyrophosphokinase: PT7_2122.
  D-Ribose 5-phosphate <=> D-Ribulose 5-phosphate (R01056, EC 5.3.1.6). Catalysed by ribose 5-phosphate isomerase A: PT7_0491.
  D-Glyceraldehyde 3-phosphate + Sedoheptulose 7-phosphate <=> D-Erythrose 4-phosphate + D-Fructose 6-phosphate. Sedoheptulose 7-phosphate + D-Glyceraldehyde 3-phosphate <=> D-Erythrose 4-phosphate + D-Fructose 6-phosphate (R08575, EC 2.2.1.2). Catalysed by transaldolase: PT7_0098.
  D-Fructose 6-phosphate <=> D-Fructose 1,6-bisphosphate. D-Fructose 1,6-bisphosphate + H2O <=> D-Fructose 6-phosphate + Orthophosphate (R00762, EC 3.1.3.11). Catalysed by fructose-1,6-bisphosphatase I: PT7_1550.
  L-2-Aminoadipate <=> 2-Oxoadipate. L-2-Aminoadipate + 2-Oxoglutarate <=> 2-Oxoadipate + L-Glutamate (R01939, EC 2.6.1.39). Catalysed by 2-aminoadipate transaminase: PT7_2774.
  2-Oxoadipate <=> Glutaryl-CoA. 2-Oxoadipate + CoA + NAD+ <=> Glutaryl-CoA + CO2 + NADH + H+ (R01933, EC 1.2.1.-). Catalysed by dihydrolipoyl dehydrogenase: PT7_0431, PT7_0839, PT7_1009, PT7_1018, PT7_2789; 2-oxoglutarate dehydrogenase E2 component (dihydrolipoamide succinyltransferase): PT7_0430.
  Glutaryl-CoA <=> Crotonoyl-CoA. Glutaryl-CoA + Electron-transferring flavoprotein <=> Crotonoyl-CoA + Reduced electron-transferring flavoprotein + CO2 (R02488, EC 1.3.8.6). Catalysed by glutaryl-CoA dehydrogenase: PT7_2039.
  Indole <=> L-Tryptophan. L-Serine + Indole <=> L-Tryptophan + H2O (R00674, EC 4.2.1.20). Catalysed by tryptophan synthase alpha chain: PT7_1711; tryptophan synthase beta chain: PT7_1712.
  meso-2,6-Diaminoheptanedioate <=> L-2-Amino-6-oxoheptanedioate. meso-2,6-Diaminoheptanedioate + NADP+ + H2O <=> L-2-Amino-6-oxoheptanedioate + Ammonia + NADPH + H+ (R02755, EC 1.4.1.16). Catalysed by diaminopimelate dehydrogenase: PT7_3660.
  Shikimate <=> 3-Dehydroshikimate. Shikimate + PQQ <=> 3-Dehydroshikimate + PQQH2 (R02415, EC 1.1.5.8). Catalysed by quinate dehydrogenase (quinone): PT7_3097.
  L-Arginine <=> Agmatine. L-Arginine <=> Agmatine + CO2 (R00566, EC 4.1.1.19). Catalysed by arginine decarboxylase: PT7_2157.
  Prephenate <=> 3-(4-Hydroxyphenyl)pyruvate. Prephenate + NAD+ <=> 3-(4-Hydroxyphenyl)pyruvate + CO2 + NADH + H+ (R01728, EC 1.3.1.12). Catalysed by prephenate dehydrogenase: PT7_1488.
  Isocitrate <=> Oxalosuccinate. Isocitrate + NADP+ <=> Oxalosuccinate + NADPH + H+ (R01899, EC 1.1.1.42). Catalysed by isocitrate dehydrogenase: PT7_1922.
  Oxalosuccinate <=> 2-Oxoglutarate. Oxalosuccinate <=> 2-Oxoglutarate + CO2 (R00268, EC 1.1.1.42). Catalysed by isocitrate dehydrogenase: PT7_1922.
  (S)-Malate <=> Fumarate. (S)-Malate <=> Fumarate + H2O (R01082, EC 4.2.1.2). Catalysed by fumarate hydratase, class I: PT7_0104; fumarate hydratase, class II: PT7_1165.
  D-Glucose 1-phosphate <=> alpha-D-Glucose 6-phosphate (R00959, EC 5.4.2.2). Catalysed by phosphomannomutase / phosphoglucomutase: PT7_2132.
  alpha-D-Glucose 6-phosphate <=> beta-D-Glucose 6-phosphate (R02739, EC 5.3.1.9). Catalysed by glucose-6-phosphate isomerase: PT7_3155.
  6-Phospho-D-gluconate <=> D-Ribulose 5-phosphate. 6-Phospho-D-gluconate + NADP+ <=> D-Ribulose 5-phosphate + CO2 + NADPH + H+ (R01528, EC 1.1.1.44). Catalysed by 6-phosphogluconate dehydrogenase: PT7_1160.
  6-Phospho-D-gluconate <=> D-Ribulose 5-phosphate. 6-Phospho-D-gluconate + NAD+ <=> D-Ribulose 5-phosphate + CO2 + NADH + H+ (R10221, EC 1.1.1.343). Catalysed by 6-phosphogluconate dehydrogenase: PT7_1160.
  alpha-D-Glucose 6-phosphate <=> beta-D-Fructose 6-phosphate (R02740, EC 5.3.1.9). Catalysed by glucose-6-phosphate isomerase: PT7_3155.
  alpha-D-Glucose 6-phosphate <=> D-Fructose 6-phosphate (R13199, EC 5.3.1.9). Catalysed by glucose-6-phosphate isomerase: PT7_3155.
  D-Glucose 1-phosphate <=> D-Glucose 6-phosphate (R08639, EC 5.4.2.2). Catalysed by phosphomannomutase / phosphoglucomutase: PT7_2132.
  D-Glucose 6-phosphate <=> D-Fructose 6-phosphate (R00771, EC 5.3.1.9). Catalysed by glucose-6-phosphate isomerase: PT7_3155.
  1D-myo-Inositol 3-phosphate <=> myo-Inositol. 1D-myo-Inositol 3-phosphate + H2O <=> myo-Inositol + Orthophosphate (R01187, EC 3.1.3.25). Catalysed by myo-inositol-1(or 4)-monophosphatase: PT7_0025, PT7_0204.
  L-Homoserine <=> O-Succinyl-L-homoserine. Succinyl-CoA + L-Homoserine <=> CoA + O-Succinyl-L-homoserine (R01777, EC 2.3.1.46). Catalysed by homoserine O-acetyltransferase/O-succinyltransferase: PT7_2404.
  Succinate <=> Succinyl-CoA. ATP + Succinate + CoA <=> ADP + Orthophosphate + Succinyl-CoA (R00405, EC 6.2.1.5). Catalysed by succinyl-CoA synthetase alpha subunit: PT7_1346; succinyl-CoA synthetase beta subunit: PT7_1347.
  Succinate <=> Fumarate. Quinone + Succinate <=> Hydroquinone + Fumarate (R02164, EC 1.3.5.1). Catalysed by succinate dehydrogenase flavoprotein subunit: PT7_0422, PT7_2483; succinate dehydrogenase iron-sulfur subunit: PT7_0423, PT7_2484; succinate dehydrogenase cytochrome b subunit: PT7_0420, PT7_2481; succinate dehydrogenase membrane anchor subunit: PT7_0421, PT7_2482.
  L-Threonine <=> 2-Oxobutanoate. L-Threonine <=> 2-Oxobutanoate + Ammonia (R00996, EC 4.3.1.19). Catalysed by threonine dehydratase: PT7_3356.
  Penicillin <=> Penicilloic acid. Penicillin + H2O <=> Penicilloic acid (R06363, EC 3.5.2.6). Catalysed by beta-lactamase class A: PT7_2256.
  Fe-coproporphyrin III <=> Coproporphyrin III. Fe-coproporphyrin III + 2 H+ <=> Coproporphyrin III + Fe2+ (R11329, EC 4.99.1.9). Catalysed by protoporphyrin/coproporphyrin ferrochelatase: PT7_1933.
  Aminofructose 6-phosphate <=> Iminoerythrose 4-phosphate. Aminofructose 6-phosphate + D-Ribose 5-phosphate <=> Iminoerythrose 4-phosphate + Sedoheptulose 7-phosphate (R06590, EC 2.2.1.1). Catalysed by transketolase: PT7_3272, PT7_3273.
  AMP <=> ADP. ATP + AMP <=> 2 ADP (R00127, EC 2.7.4.3). Catalysed by adenylate kinase: PT7_0689.
  IMP <=> 1-(5'-Phosphoribosyl)-5-formamido-4-imidazolecarboxamide. IMP + H2O <=> 1-(5'-Phosphoribosyl)-5-formamido-4-imidazolecarboxamide (R01127, EC 3.5.4.10). Catalysed by phosphoribosylaminoimidazolecarboxamide formyltransferase / IMP cyclohydrolase: PT7_2003.
  IMP <=> Xanthosine 5'-phosphate. IMP + NAD+ + H2O <=> Xanthosine 5'-phosphate + NADH + H+ (R01130, EC 1.1.1.205). Catalysed by IMP dehydrogenase: PT7_0844.
  Xanthosine 5'-phosphate <=> Xanthosine. Xanthosine 5'-phosphate + H2O <=> Xanthosine + Orthophosphate (R02719, EC 3.1.3.5). Catalysed by 5'/3'-nucleotidase: PT7_0969.
  L-Asparagine <=> L-Aspartate. L-Asparagine + H2O <=> L-Aspartate + Ammonia (R00485, EC 3.5.1.1). Catalysed by L-asparaginase: PT7_2599.
  Sulfate <=> Adenylyl sulfate. ATP + Sulfate <=> Diphosphate + Adenylyl sulfate (R00529, EC 2.7.7.4). Catalysed by sulfate adenylyltransferase subunit 1: PT7_2586; sulfate adenylyltransferase subunit 2: PT7_2587.
  N-Acetylornithine <=> L-Ornithine. N-Acetylornithine + H2O <=> Acetate + L-Ornithine (R00669, EC 3.5.1.16). Catalysed by acetylornithine deacetylase: PT7_0152.
  Ethanol <=> Acetaldehyde. Ethanol + NAD+ <=> Acetaldehyde + NADH + H+ (R00754, EC 1.1.1.1). Catalysed by S-(hydroxymethyl)glutathione dehydrogenase / alcohol dehydrogenase: PT7_2764.
  5-Phosphoribosylamine <=> 5-Phospho-alpha-D-ribose 1-diphosphate. 5-Phosphoribosylamine + Diphosphate + L-Glutamate <=> L-Glutamine + 5-Phospho-alpha-D-ribose 1-diphosphate + H2O (R01072, EC 2.4.2.14). Catalysed by amidophosphoribosyltransferase: PT7_1022.
  L-Leucine <=> 4-Methyl-2-oxopentanoate. L-Leucine + 2-Oxoglutarate <=> 4-Methyl-2-oxopentanoate + L-Glutamate (R01090, EC 2.6.1.42). Catalysed by branched-chain amino acid aminotransferase: PT7_1992.
  Butanoyl-CoA <=> Crotonoyl-CoA. Butanoyl-CoA + FAD <=> FADH2 + Crotonoyl-CoA (R01175, EC 1.3.8.7). Catalysed by acyl-CoA dehydrogenase: PT7_2683.
  Apo-[acyl-carrier protein] <=> Acyl-carrier protein. CoA + Apo-[acyl-carrier protein] <=> Adenosine 3',5'-bisphosphate + Acyl-carrier protein (R01625, EC 2.7.8.7). Catalysed by holo-[acyl-carrier protein] synthase: PT7_1454.
  (S)-3-Hydroxybutanoyl-CoA <=> Acetoacetyl-CoA. (S)-3-Hydroxybutanoyl-CoA + NAD+ <=> Acetoacetyl-CoA + NADH + H+ (R01975, EC 1.1.1.35). Catalysed by 3-hydroxyacyl-CoA dehydrogenase / enoyl-CoA hydratase / 3-hydroxybutyryl-CoA epimerase: PT7_2884.
  N-Acetylornithine <=> N-Acetyl-L-glutamate 5-semialdehyde. N-Acetylornithine + 2-Oxoglutarate <=> N-Acetyl-L-glutamate 5-semialdehyde + L-Glutamate (R02283, EC 2.6.1.11). Catalysed by acetylornithine/N-succinyldiaminopimelate aminotransferase: PT7_2984.
  (S)-3-Hydroxybutanoyl-CoA <=> Crotonoyl-CoA. (S)-3-Hydroxybutanoyl-CoA <=> Crotonoyl-CoA + H2O (R03026, EC 4.2.1.150, 4.2.1.17). Catalysed by enoyl-CoA hydratase: PT7_2442; short-chain-enoyl-CoA hydratase: PT7_2644; 3-hydroxyacyl-CoA dehydrogenase / enoyl-CoA hydratase / 3-hydroxybutyryl-CoA epimerase: PT7_2884.
  (S)-2-Methylbutanoyl-CoA <=> 2-Methylbut-2-enoyl-CoA. (S)-2-Methylbutanoyl-CoA + Acceptor <=> 2-Methylbut-2-enoyl-CoA + Reduced acceptor (R03172, EC 1.3.8.7). Catalysed by acyl-CoA dehydrogenase: PT7_2683.
  Links (S)-2-Methylbutanoyl-CoA and CoA. (S)-2-Methylbutanoyl-CoA + Enzyme N6-(dihydrolipoyl)lysine <=> CoA + [Dihydrolipoyllysine-residue (2-methylpropanoyl)transferase] S-(2-methylbutanoyl)dihydrolipoyllysine (R03174, EC 2.3.1.168). Catalysed by 2-oxoisovalerate dehydrogenase E2 component (dihydrolipoyl transacylase): PT7_0838.
  5-Phosphoribosylamine <=> 5'-Phosphoribosylglycinamide. ATP + 5-Phosphoribosylamine + Glycine <=> ADP + Orthophosphate + 5'-Phosphoribosylglycinamide (R04144, EC 6.3.4.13). Catalysed by phosphoribosylamine---glycine ligase: PT7_1556.
  5'-Phosphoribosylglycinamide <=> 5'-Phosphoribosyl-N-formylglycinamide. 10-Formyltetrahydrofolate + 5'-Phosphoribosylglycinamide <=> Tetrahydrofolate + 5'-Phosphoribosyl-N-formylglycinamide (R04325, EC 2.1.2.2). Catalysed by phosphoribosylglycinamide formyltransferase 1: PT7_0718.
  5'-Phosphoribosyl-N-formylglycinamide <=> 2-(Formamido)-N1-(5'-phosphoribosyl)acetamidine. ATP + 5'-Phosphoribosyl-N-formylglycinamide + L-Glutamine + H2O <=> ADP + Orthophosphate + 2-(Formamido)-N1-(5'-phosphoribosyl)acetamidine + L-Glutamate (R04463, EC 6.3.5.3). Catalysed by phosphoribosylformylglycinamidine synthase: PT7_0843.
  2-(Formamido)-N1-(5'-phosphoribosyl)acetamidine <=> Aminoimidazole ribotide. ATP + 2-(Formamido)-N1-(5'-phosphoribosyl)acetamidine <=> ADP + Orthophosphate + Aminoimidazole ribotide (R04208, EC 6.3.3.1). Catalysed by phosphoribosylformylglycinamidine cyclo-ligase: PT7_0063.
  Aminoimidazole ribotide <=> 5-Carboxyamino-1-(5-phospho-D-ribosyl)imidazole. ATP + Aminoimidazole ribotide + HCO3- <=> ADP + Orthophosphate + 5-Carboxyamino-1-(5-phospho-D-ribosyl)imidazole (R07404, EC 6.3.4.18). Catalysed by 5-(carboxyamino)imidazole ribonucleotide synthase: PT7_2043.
  5-Carboxyamino-1-(5-phospho-D-ribosyl)imidazole <=> 1-(5-Phospho-D-ribosyl)-5-amino-4-imidazolecarboxylate (R07405, EC 5.4.99.18). Catalysed by 5-(carboxyamino)imidazole ribonucleotide mutase: PT7_2044.
  1-(5-Phospho-D-ribosyl)-5-amino-4-imidazolecarboxylate <=> 1-(5'-Phosphoribosyl)-5-amino-4-(N-succinocarboxamide)-imidazole. ATP + 1-(5-Phospho-D-ribosyl)-5-amino-4-imidazolecarboxylate + L-Aspartate <=> ADP + Orthophosphate + 1-(5'-Phosphoribosyl)-5-amino-4-(N-succinocarboxamide)-imidazole (R04591, EC 6.3.2.6). Catalysed by phosphoribosylaminoimidazole-succinocarboxamide synthase: PT7_2045.
  1-(5'-Phosphoribosyl)-5-amino-4-(N-succinocarboxamide)-imidazole <=> 1-(5'-Phosphoribosyl)-5-amino-4-imidazolecarboxamide. 1-(5'-Phosphoribosyl)-5-amino-4-(N-succinocarboxamide)-imidazole <=> Fumarate + 1-(5'-Phosphoribosyl)-5-amino-4-imidazolecarboxamide (R04559, EC 4.3.2.2). Catalysed by adenylosuccinate lyase: PT7_1527.
  1-(5'-Phosphoribosyl)-5-amino-4-imidazolecarboxamide <=> 1-(5'-Phosphoribosyl)-5-formamido-4-imidazolecarboxamide. 10-Formyltetrahydrofolate + 1-(5'-Phosphoribosyl)-5-amino-4-imidazolecarboxamide <=> Tetrahydrofolate + 1-(5'-Phosphoribosyl)-5-formamido-4-imidazolecarboxamide (R04560, EC 2.1.2.3). Catalysed by phosphoribosylaminoimidazolecarboxamide formyltransferase / IMP cyclohydrolase: PT7_2003.
  (2S,3S)-3-Hydroxy-2-methylbutanoyl-CoA <=> 2-Methylacetoacetyl-CoA. (2S,3S)-3-Hydroxy-2-methylbutanoyl-CoA + NAD+ <=> 2-Methylacetoacetyl-CoA + NADH + H+ (R04203, EC 1.1.1.35). Catalysed by 3-hydroxyacyl-CoA dehydrogenase / enoyl-CoA hydratase / 3-hydroxybutyryl-CoA epimerase: PT7_2884.
  (2S,3S)-3-Hydroxy-2-methylbutanoyl-CoA <=> 2-Methylbut-2-enoyl-CoA. (2S,3S)-3-Hydroxy-2-methylbutanoyl-CoA <=> 2-Methylbut-2-enoyl-CoA + H2O (R04204, EC 4.2.1.17). Catalysed by enoyl-CoA hydratase: PT7_2442; 3-hydroxyacyl-CoA dehydrogenase / enoyl-CoA hydratase / 3-hydroxybutyryl-CoA epimerase: PT7_2884.
  2-Octaprenyl-6-methoxy-1,4-benzoquinone <=> 2-Octaprenyl-3-methyl-6-methoxy-1,4-benzoquinone. 2-Octaprenyl-6-methoxy-1,4-benzoquinone + S-Adenosyl-L-methionine <=> 2-Octaprenyl-3-methyl-6-methoxy-1,4-benzoquinone + S-Adenosyl-L-homocysteine (R04990). Catalysed by demethylmenaquinone methyltransferase / 2-methoxy-6-polyprenyl-1,4-benzoquinol methylase: PT7_3381.
  2-Octaprenyl-3-methyl-5-hydroxy-6-methoxy-1,4-benzoquinone <=> Ubiquinone-8. 2-Octaprenyl-3-methyl-5-hydroxy-6-methoxy-1,4-benzoquinone + S-Adenosyl-L-methionine <=> Ubiquinone-8 + S-Adenosyl-L-homocysteine (R05614, EC 2.1.1.64). Catalysed by 2-polyprenyl-6-hydroxyphenyl methylase / 3-demethylubiquinone-9 3-methyltransferase: PT7_1494.
  UDP-glucose <=> D-Glucose 1-phosphate. UTP + D-Glucose 1-phosphate <=> Diphosphate + UDP-glucose (R00289, EC 2.7.7.9). Catalysed by UTP--glucose-1-phosphate uridylyltransferase: PT7_3252.
  (S)-3-Methyl-2-oxopentanoic acid + Enzyme N6-(lipoyl)lysine <=> [Dihydrolipoyllysine-residue (2-methylpropanoyl)transferase] S-(2-methylbutanoyl)dihydrolipoyllysine + CO2 (R04225, EC 1.2.4.4). Catalysed by 2-oxoisovalerate dehydrogenase E1 component subunit alpha: PT7_0836; 2-oxoisovalerate dehydrogenase E1 component subunit beta: PT7_0837; 2-oxoisovalerate dehydrogenase E1 component: PT7_2792, PT7_3435.
  Prephytoene diphosphate <=> all-trans-Phytoene + Diphosphate (R07270, EC 2.5.1.32). Catalysed by 15-cis-phytoene synthase: PT7_0478.
  Enzyme N6-(dihydrolipoyl)lysine + NAD+ <=> Enzyme N6-(lipoyl)lysine + NADH + H+ (R07618, EC 1.8.1.4). Catalysed by dihydrolipoyl dehydrogenase: PT7_0431, PT7_0839, PT7_1009, PT7_1018, PT7_2789.

Other genes on the map:
  PT7_1696: phosphate acyltransferase [K03621; EC 2.3.1.274]
  PT7_0635: 2-(all-trans-polyprenyl)phenol 6-hydroxylase (prephenate) accessory factor UbiT [K24843]

The pathway described above: Biosynthesis of secondary metabolites - Pusillimonas sp. T7-7
KEGG pathway put01110

Modules complete in this genome:
  Valine/isoleucine biosynthesis, pyruvate => valine / 2-oxobutanoate => isoleucine (M00019)
  Shikimate pathway, phosphoenolpyruvate + erythrose-4P => chorismate (M00022)
  Tryptophan biosynthesis, chorismate => tryptophan (M00023)
  Phenylalanine biosynthesis, chorismate => phenylpyruvate => phenylalanine (M00024)
  Histidine biosynthesis, PRPP => histidine (M00026)
  Glyoxylate cycle (M00012)
  Ubiquinone biosynthesis, prokaryotes, chorismate (+ polyprenyl-PP) => ubiquinol (M00117)
  Threonine biosynthesis, aspartate => homoserine => threonine (M00018)
  Heme biosynthesis, plants and bacteria, glutamate => heme (M00121)
  Leucine biosynthesis, 2-oxoisovalerate => 2-oxoisocaproate (M00432)
  Siroheme biosynthesis, glutamyl-tRNA => siroheme (M00846)
  dTDP-L-Rha biosynthesis, Glc-1P => dTDP-L-Rha (M00793)
  Ubiquinone biosynthesis, O2-independent, prokaryotes, chorismate (+ polyprenyl-PP) => ubiquinol (M00989)
